# Metabolic pathways - Acinetobacter shaoyimingii (part 1 of 7)
KEGG pathway asha01100
Organism: Acinetobacter shaoyimingii (Prokaryotes > Bacteria > other Gammaproteobacteria > Acinetobacter)
Genes are placed on KEGG's reference pathway by orthology. The organism may not use every step.
Class: Pathway map

Fatty acid biosynthesis, elongation (module M00083, complete in this genome):
1. Acetyl-[acyl-carrier protein] + Malonyl-[acyl-carrier protein] <=> Acetoacetyl-[acp]. Acetyl-[acyl-carrier protein] + Malonyl-[acyl-carrier protein] <=> Acetoacetyl-[acp] + CO2 + Acyl-carrier protein (R04355, EC 2.3.1.41). Catalysed by 3-oxoacyl-[acyl-carrier-protein] synthase I: G8E00_04045.
2. Acetoacetyl-[acp] <=> (3R)-3-Hydroxybutanoyl-[acyl-carrier protein]. (3R)-3-Hydroxybutanoyl-[acyl-carrier protein] + NADP+ <=> Acetoacetyl-[acp] + NADPH + H+ (R04533, EC 1.1.1.100). Catalysed by 3-oxoacyl-[acyl-carrier protein] reductase: G8E00_06935, fabG (G8E00_12725), G8E00_15320.
3. (3R)-3-Hydroxybutanoyl-[acyl-carrier protein] <=> But-2-enoyl-[acyl-carrier protein]. (3R)-3-Hydroxybutanoyl-[acyl-carrier protein] <=> But-2-enoyl-[acyl-carrier protein] + H2O (R04428, EC 4.2.1.59). Catalysed by 3-hydroxyacyl-[acyl-carrier-protein] dehydratase: fabZ (G8E00_08625).
4. But-2-enoyl-[acyl-carrier protein] <=> Butyryl-[acp]. Butyryl-[acp] + NAD+ <=> But-2-enoyl-[acyl-carrier protein] + NADH + H+ (R04429, EC 1.3.1.9). Catalysed by enoyl-[acyl-carrier protein] reductase I: G8E00_13605. Alternatively: Butyryl-[acp] + NADP+ <=> But-2-enoyl-[acyl-carrier protein] + NADPH + H+ (R04430, EC 1.3.1.10). Catalysed by enoyl-[acyl-carrier protein] reductase I: G8E00_13605.
5. Butyryl-[acp] + Malonyl-[acyl-carrier protein] <=> 3-Oxohexanoyl-[acp]. Butyryl-[acp] + Malonyl-[acyl-carrier protein] <=> 3-Oxohexanoyl-[acp] + CO2 + Acyl-carrier protein (R04952, EC 2.3.1.41). Catalysed by 3-oxoacyl-[acyl-carrier-protein] synthase I: G8E00_04045.
6. 3-Oxohexanoyl-[acp] <=> (3R)-3-Hydroxyhexanoyl-[acyl-carrier protein]. (3R)-3-Hydroxyhexanoyl-[acyl-carrier protein] + NADP+ <=> 3-Oxohexanoyl-[acp] + NADPH + H+ (R04953, EC 1.1.1.100). Catalysed by 3-oxoacyl-[acyl-carrier protein] reductase: G8E00_06935, fabG, G8E00_15320.
7. (3R)-3-Hydroxyhexanoyl-[acyl-carrier protein] <=> trans-Hex-2-enoyl-[acp]. (3R)-3-Hydroxyhexanoyl-[acyl-carrier protein] <=> trans-Hex-2-enoyl-[acp] + H2O (R04954, EC 4.2.1.59). Catalysed by 3-hydroxyacyl-[acyl-carrier-protein] dehydratase: fabZ.
8. trans-Hex-2-enoyl-[acp] <=> Hexanoyl-[acp]. Hexanoyl-[acp] + NAD+ <=> trans-Hex-2-enoyl-[acp] + NADH + H+ (R04955, EC 1.3.1.9). Catalysed by enoyl-[acyl-carrier protein] reductase I: G8E00_13605. Alternatively: Hexanoyl-[acp] + NADP+ <=> trans-Hex-2-enoyl-[acp] + NADPH + H+ (R04956, EC 1.3.1.10). Catalysed by enoyl-[acyl-carrier protein] reductase I: G8E00_13605.
9. Hexanoyl-[acp] + Malonyl-[acyl-carrier protein] <=> 3-Oxooctanoyl-[acp]. Hexanoyl-[acp] + Malonyl-[acyl-carrier protein] <=> 3-Oxooctanoyl-[acp] + CO2 + Acyl-carrier protein (R04957, EC 2.3.1.41). Catalysed by 3-oxoacyl-[acyl-carrier-protein] synthase I: G8E00_04045.
10. 3-Oxooctanoyl-[acp] <=> (3R)-3-Hydroxyoctanoyl-[acyl-carrier protein]. (3R)-3-Hydroxyoctanoyl-[acyl-carrier protein] + NADP+ <=> 3-Oxooctanoyl-[acp] + NADPH + H+ (R04536, EC 1.1.1.100). Catalysed by 3-oxoacyl-[acyl-carrier protein] reductase: G8E00_06935, fabG, G8E00_15320.
11. (3R)-3-Hydroxyoctanoyl-[acyl-carrier protein] <=> trans-Oct-2-enoyl-[acp]. (3R)-3-Hydroxyoctanoyl-[acyl-carrier protein] <=> trans-Oct-2-enoyl-[acp] + H2O (R04537, EC 4.2.1.59). Catalysed by 3-hydroxyacyl-[acyl-carrier-protein] dehydratase: fabZ.
12. trans-Oct-2-enoyl-[acp] <=> Octanoyl-[acp]. Octanoyl-[acp] + NAD+ <=> trans-Oct-2-enoyl-[acp] + NADH + H+ (R04958, EC 1.3.1.9). Catalysed by enoyl-[acyl-carrier protein] reductase I: G8E00_13605. Alternatively: Octanoyl-[acp] + NADP+ <=> trans-Oct-2-enoyl-[acp] + NADPH + H+ (R04959, EC 1.3.1.10). Catalysed by enoyl-[acyl-carrier protein] reductase I: G8E00_13605.
13. Octanoyl-[acp] + Malonyl-[acyl-carrier protein] <=> 3-Oxodecanoyl-[acp]. Octanoyl-[acp] + Malonyl-[acyl-carrier protein] <=> 3-Oxodecanoyl-[acp] + CO2 + Acyl-carrier protein (R04960, EC 2.3.1.41). Catalysed by 3-oxoacyl-[acyl-carrier-protein] synthase I: G8E00_04045.
14. 3-Oxodecanoyl-[acp] <=> (3R)-3-Hydroxydecanoyl-[acyl-carrier protein]. (3R)-3-Hydroxydecanoyl-[acyl-carrier protein] + NADP+ <=> 3-Oxodecanoyl-[acp] + NADPH (R04534, EC 1.1.1.100). Catalysed by 3-oxoacyl-[acyl-carrier protein] reductase: G8E00_06935, fabG, G8E00_15320.
15. (3R)-3-Hydroxydecanoyl-[acyl-carrier protein] <=> trans-Dec-2-enoyl-[acp]. (3R)-3-Hydroxydecanoyl-[acyl-carrier protein] <=> trans-Dec-2-enoyl-[acp] + H2O (R04535, EC 4.2.1.59). Catalysed by 3-hydroxyacyl-[acyl-carrier-protein] dehydratase: fabZ.
16. trans-Dec-2-enoyl-[acp] <=> Decanoyl-[acp]. Decanoyl-[acp] + NAD+ <=> trans-Dec-2-enoyl-[acp] + NADH + H+ (R04961, EC 1.3.1.9). Catalysed by enoyl-[acyl-carrier protein] reductase I: G8E00_13605. Alternatively: Decanoyl-[acp] + NADP+ <=> trans-Dec-2-enoyl-[acp] + NADPH + H+ (R04962, EC 1.3.1.10). Catalysed by enoyl-[acyl-carrier protein] reductase I: G8E00_13605.
17. Decanoyl-[acp] + Malonyl-[acyl-carrier protein] <=> 3-Oxododecanoyl-[acp]. Decanoyl-[acp] + Malonyl-[acyl-carrier protein] <=> 3-Oxododecanoyl-[acp] + CO2 + Acyl-carrier protein (R04963, EC 2.3.1.41). Catalysed by 3-oxoacyl-[acyl-carrier-protein] synthase I: G8E00_04045.
18. 3-Oxododecanoyl-[acp] <=> (3R)-3-Hydroxydodecanoyl-[acyl-carrier protein]. (3R)-3-Hydroxydodecanoyl-[acyl-carrier protein] + NADP+ <=> 3-Oxododecanoyl-[acp] + NADPH + H+ (R04964, EC 1.1.1.100). Catalysed by 3-oxoacyl-[acyl-carrier protein] reductase: G8E00_06935, fabG, G8E00_15320.
19. (3R)-3-Hydroxydodecanoyl-[acyl-carrier protein] <=> trans-Dodec-2-enoyl-[acp]. (3R)-3-Hydroxydodecanoyl-[acyl-carrier protein] <=> trans-Dodec-2-enoyl-[acp] + H2O (R04965, EC 4.2.1.59). Catalysed by 3-hydroxyacyl-[acyl-carrier-protein] dehydratase: fabZ.
20. trans-Dodec-2-enoyl-[acp] <=> Dodecanoyl-[acyl-carrier protein]. Dodecanoyl-[acyl-carrier protein] + NAD+ <=> trans-Dodec-2-enoyl-[acp] + NADH + H+ (R04724, EC 1.3.1.9). Catalysed by enoyl-[acyl-carrier protein] reductase I: G8E00_13605. Alternatively: Dodecanoyl-[acyl-carrier protein] + NADP+ <=> trans-Dodec-2-enoyl-[acp] + NADPH + H+ (R04725, EC 1.3.1.10). Catalysed by enoyl-[acyl-carrier protein] reductase I: G8E00_13605.
21. Dodecanoyl-[acyl-carrier protein] + Malonyl-[acyl-carrier protein] <=> 3-Oxotetradecanoyl-[acp]. Dodecanoyl-[acyl-carrier protein] + Malonyl-[acyl-carrier protein] <=> 3-Oxotetradecanoyl-[acp] + CO2 + Acyl-carrier protein (R04726, EC 2.3.1.41). Catalysed by 3-oxoacyl-[acyl-carrier-protein] synthase I: G8E00_04045.
22. 3-Oxotetradecanoyl-[acp] <=> (3R)-3-Hydroxytetradecanoyl-[acyl-carrier protein]. (3R)-3-Hydroxytetradecanoyl-[acyl-carrier protein] + NADP+ <=> 3-Oxotetradecanoyl-[acp] + NADPH + H+ (R04566, EC 1.1.1.100). Catalysed by 3-oxoacyl-[acyl-carrier protein] reductase: G8E00_06935, fabG, G8E00_15320.
23. (3R)-3-Hydroxytetradecanoyl-[acyl-carrier protein] <=> trans-Tetradec-2-enoyl-[acp]. (3R)-3-Hydroxytetradecanoyl-[acyl-carrier protein] <=> trans-Tetradec-2-enoyl-[acp] + H2O (R04568, EC 4.2.1.59). Catalysed by 3-hydroxyacyl-[acyl-carrier-protein] dehydratase: fabZ.
24. trans-Tetradec-2-enoyl-[acp] <=> Tetradecanoyl-[acp]. Tetradecanoyl-[acp] + NAD+ <=> trans-Tetradec-2-enoyl-[acp] + NADH + H+ (R04966, EC 1.3.1.9). Catalysed by enoyl-[acyl-carrier protein] reductase I: G8E00_13605. Alternatively: Tetradecanoyl-[acp] + NADP+ <=> trans-Tetradec-2-enoyl-[acp] + NADPH + H+ (R04967, EC 1.3.1.10). Catalysed by enoyl-[acyl-carrier protein] reductase I: G8E00_13605.
25. Tetradecanoyl-[acp] + Malonyl-[acyl-carrier protein] <=> 3-Oxohexadecanoyl-[acp]. Tetradecanoyl-[acp] + Malonyl-[acyl-carrier protein] <=> 3-Oxohexadecanoyl-[acp] + CO2 + Acyl-carrier protein (R04968, EC 2.3.1.41). Catalysed by 3-oxoacyl-[acyl-carrier-protein] synthase I: G8E00_04045.
26. 3-Oxohexadecanoyl-[acp] <=> (3R)-3-Hydroxypalmitoyl-[acyl-carrier protein]. (3R)-3-Hydroxypalmitoyl-[acyl-carrier protein] + NADP+ <=> 3-Oxohexadecanoyl-[acp] + NADPH + H+ (R04543, EC 1.1.1.100). Catalysed by 3-oxoacyl-[acyl-carrier protein] reductase: G8E00_06935, fabG, G8E00_15320.
27. (3R)-3-Hydroxypalmitoyl-[acyl-carrier protein] <=> trans-Hexadec-2-enoyl-[acp]. (3R)-3-Hydroxypalmitoyl-[acyl-carrier protein] <=> trans-Hexadec-2-enoyl-[acp] + H2O (R04544, EC 4.2.1.59). Catalysed by 3-hydroxyacyl-[acyl-carrier-protein] dehydratase: fabZ.
28. trans-Hexadec-2-enoyl-[acp] <=> Hexadecanoyl-[acp]. Hexadecanoyl-[acp] + NAD+ <=> trans-Hexadec-2-enoyl-[acp] + NADH + H+ (R04969, EC 1.3.1.9). Catalysed by enoyl-[acyl-carrier protein] reductase I: G8E00_13605. Alternatively: Hexadecanoyl-[acp] + NADP+ <=> trans-Hexadec-2-enoyl-[acp] + NADPH + H+ (R04970, EC 1.3.1.10). Catalysed by enoyl-[acyl-carrier protein] reductase I: G8E00_13605.

beta-Oxidation (module M00087, complete in this genome):
1. Palmitoyl-CoA <=> trans-Hexadec-2-enoyl-CoA. Palmitoyl-CoA + FAD <=> trans-Hexadec-2-enoyl-CoA + FADH2 (R01279, EC 1.3.8.7, 1.3.8.8, 1.3.99.-). Catalysed by acyl-CoA dehydrogenase: G8E00_03450, G8E00_08235, G8E00_08440; long-chain-acyl-CoA dehydrogenase: G8E00_05685, G8E00_13975; acyl-CoA dehydrogenase: G8E00_05380.
2. trans-Hexadec-2-enoyl-CoA <=> (S)-3-Hydroxyhexadecanoyl-CoA. (S)-3-Hydroxyhexadecanoyl-CoA <=> trans-Hexadec-2-enoyl-CoA + H2O (R04738, EC 4.2.1.17). Catalysed by enoyl-CoA hydratase: G8E00_07690, G8E00_07805; 3-hydroxyacyl-CoA dehydrogenase / enoyl-CoA hydratase / 3-hydroxybutyryl-CoA epimerase: G8E00_03630; 3-hydroxyacyl-CoA dehydrogenase / enoyl-CoA hydratase / 3-hydroxybutyryl-CoA epimerase / enoyl-CoA isomerase: fadB (G8E00_14580).
3. (S)-3-Hydroxyhexadecanoyl-CoA <=> 3-Oxopalmitoyl-CoA. (S)-3-Hydroxyhexadecanoyl-CoA + NAD+ <=> 3-Oxopalmitoyl-CoA + NADH + H+ (R04737, EC 1.1.1.35). Catalysed by 3-hydroxyacyl-CoA dehydrogenase / enoyl-CoA hydratase / 3-hydroxybutyryl-CoA epimerase: G8E00_03630; 3-hydroxyacyl-CoA dehydrogenase / enoyl-CoA hydratase / 3-hydroxybutyryl-CoA epimerase / enoyl-CoA isomerase: fadB.
4. 3-Oxopalmitoyl-CoA <=> Tetradecanoyl-CoA + Acetyl-CoA. Tetradecanoyl-CoA + Acetyl-CoA <=> CoA + 3-Oxopalmitoyl-CoA (R03991, EC 2.3.1.16). Catalysed by acetyl-CoA acyltransferase: fadA (G8E00_14585).
5. Tetradecanoyl-CoA <=> trans-Tetradec-2-enoyl-CoA. Tetradecanoyl-CoA + FAD <=> trans-Tetradec-2-enoyl-CoA + FADH2 (R03990, EC 1.3.8.7, 1.3.8.8, 1.3.99.-). Catalysed by acyl-CoA dehydrogenase: G8E00_03450, G8E00_08235, G8E00_08440; long-chain-acyl-CoA dehydrogenase: G8E00_05685, G8E00_13975; acyl-CoA dehydrogenase: G8E00_05380.
6. trans-Tetradec-2-enoyl-CoA <=> (S)-3-Hydroxytetradecanoyl-CoA. (S)-3-Hydroxytetradecanoyl-CoA <=> trans-Tetradec-2-enoyl-CoA + H2O (R04740, EC 4.2.1.17). Catalysed by enoyl-CoA hydratase: G8E00_07690, G8E00_07805; 3-hydroxyacyl-CoA dehydrogenase / enoyl-CoA hydratase / 3-hydroxybutyryl-CoA epimerase: G8E00_03630; 3-hydroxyacyl-CoA dehydrogenase / enoyl-CoA hydratase / 3-hydroxybutyryl-CoA epimerase / enoyl-CoA isomerase: fadB.
7. (S)-3-Hydroxytetradecanoyl-CoA <=> 3-Oxotetradecanoyl-CoA. (S)-3-Hydroxytetradecanoyl-CoA + NAD+ <=> 3-Oxotetradecanoyl-CoA + NADH (R04739, EC 1.1.1.35). Catalysed by 3-hydroxyacyl-CoA dehydrogenase / enoyl-CoA hydratase / 3-hydroxybutyryl-CoA epimerase: G8E00_03630; 3-hydroxyacyl-CoA dehydrogenase / enoyl-CoA hydratase / 3-hydroxybutyryl-CoA epimerase / enoyl-CoA isomerase: fadB.
8. 3-Oxotetradecanoyl-CoA <=> Lauroyl-CoA + Acetyl-CoA. Lauroyl-CoA + Acetyl-CoA <=> CoA + 3-Oxotetradecanoyl-CoA (R03858, EC 2.3.1.16). Catalysed by acetyl-CoA acyltransferase: fadA.
9. Lauroyl-CoA <=> 2-trans-Dodecenoyl-CoA. Lauroyl-CoA + FAD <=> 2-trans-Dodecenoyl-CoA + FADH2 (R03857, EC 1.3.8.7, 1.3.8.8, 1.3.99.-). Catalysed by acyl-CoA dehydrogenase: G8E00_03450, G8E00_08235, G8E00_08440; long-chain-acyl-CoA dehydrogenase: G8E00_05685, G8E00_13975; acyl-CoA dehydrogenase: G8E00_05380.
10. 2-trans-Dodecenoyl-CoA <=> (S)-3-Hydroxydodecanoyl-CoA. (S)-3-Hydroxydodecanoyl-CoA <=> 2-trans-Dodecenoyl-CoA + H2O (R04170, EC 4.2.1.17). Catalysed by enoyl-CoA hydratase: G8E00_07690, G8E00_07805; 3-hydroxyacyl-CoA dehydrogenase / enoyl-CoA hydratase / 3-hydroxybutyryl-CoA epimerase: G8E00_03630; 3-hydroxyacyl-CoA dehydrogenase / enoyl-CoA hydratase / 3-hydroxybutyryl-CoA epimerase / enoyl-CoA isomerase: fadB.
11. (S)-3-Hydroxydodecanoyl-CoA <=> 3-Oxododecanoyl-CoA. (S)-3-Hydroxydodecanoyl-CoA + NAD+ <=> 3-Oxododecanoyl-CoA + NADH + H+ (R04741, EC 1.1.1.35). Catalysed by 3-hydroxyacyl-CoA dehydrogenase / enoyl-CoA hydratase / 3-hydroxybutyryl-CoA epimerase: G8E00_03630; 3-hydroxyacyl-CoA dehydrogenase / enoyl-CoA hydratase / 3-hydroxybutyryl-CoA epimerase / enoyl-CoA isomerase: fadB.
12. 3-Oxododecanoyl-CoA <=> Decanoyl-CoA + Acetyl-CoA. Decanoyl-CoA + Acetyl-CoA <=> CoA + 3-Oxododecanoyl-CoA (R04742, EC 2.3.1.16). Catalysed by acetyl-CoA acyltransferase: fadA.
13. Decanoyl-CoA <=> trans-Dec-2-enoyl-CoA. Decanoyl-CoA + FAD <=> trans-Dec-2-enoyl-CoA + FADH2 (R04754, EC 1.3.8.7, 1.3.8.8, 1.3.99.-). Catalysed by acyl-CoA dehydrogenase: G8E00_03450, G8E00_08235, G8E00_08440; long-chain-acyl-CoA dehydrogenase: G8E00_05685, G8E00_13975; acyl-CoA dehydrogenase: G8E00_05380.
14. trans-Dec-2-enoyl-CoA <=> (S)-Hydroxydecanoyl-CoA. (S)-Hydroxydecanoyl-CoA <=> trans-Dec-2-enoyl-CoA + H2O (R04744, EC 4.2.1.17). Catalysed by enoyl-CoA hydratase: G8E00_07690, G8E00_07805; 3-hydroxyacyl-CoA dehydrogenase / enoyl-CoA hydratase / 3-hydroxybutyryl-CoA epimerase: G8E00_03630; 3-hydroxyacyl-CoA dehydrogenase / enoyl-CoA hydratase / 3-hydroxybutyryl-CoA epimerase / enoyl-CoA isomerase: fadB.
15. (S)-Hydroxydecanoyl-CoA <=> 3-Oxodecanoyl-CoA. Reaction R04743. No gene is listed for this step.
16. 3-Oxodecanoyl-CoA <=> Octanoyl-CoA + Acetyl-CoA. Octanoyl-CoA + Acetyl-CoA <=> CoA + 3-Oxodecanoyl-CoA (R03778, EC 2.3.1.16). Catalysed by acetyl-CoA acyltransferase: fadA.
17. Octanoyl-CoA <=> trans-Oct-2-enoyl-CoA. Octanoyl-CoA + FAD <=> trans-Oct-2-enoyl-CoA + FADH2 (R03777, EC 1.3.8.7, 1.3.8.8, 1.3.99.-). Catalysed by acyl-CoA dehydrogenase: G8E00_03450, G8E00_08235, G8E00_08440; long-chain-acyl-CoA dehydrogenase: G8E00_05685, G8E00_13975; acyl-CoA dehydrogenase: G8E00_05380.
18. trans-Oct-2-enoyl-CoA <=> (S)-3-Hydroxyoctanoyl-CoA. (S)-3-Hydroxyoctanoyl-CoA <=> trans-Oct-2-enoyl-CoA + H2O (R04746, EC 4.2.1.17). Catalysed by enoyl-CoA hydratase: G8E00_07690, G8E00_07805; 3-hydroxyacyl-CoA dehydrogenase / enoyl-CoA hydratase / 3-hydroxybutyryl-CoA epimerase: G8E00_03630; 3-hydroxyacyl-CoA dehydrogenase / enoyl-CoA hydratase / 3-hydroxybutyryl-CoA epimerase / enoyl-CoA isomerase: fadB.
19. (S)-3-Hydroxyoctanoyl-CoA <=> 3-Oxooctanoyl-CoA. (S)-3-Hydroxyoctanoyl-CoA + NAD+ <=> 3-Oxooctanoyl-CoA + NADH + H+ (R04745, EC 1.1.1.35). Catalysed by 3-hydroxyacyl-CoA dehydrogenase / enoyl-CoA hydratase / 3-hydroxybutyryl-CoA epimerase: G8E00_03630; 3-hydroxyacyl-CoA dehydrogenase / enoyl-CoA hydratase / 3-hydroxybutyryl-CoA epimerase / enoyl-CoA isomerase: fadB.
20. 3-Oxooctanoyl-CoA <=> Hexanoyl-CoA + Acetyl-CoA. Hexanoyl-CoA + Acetyl-CoA <=> CoA + 3-Oxooctanoyl-CoA (R04747, EC 2.3.1.16). Catalysed by acetyl-CoA acyltransferase: fadA.
21. Hexanoyl-CoA <=> trans-Hex-2-enoyl-CoA. Hexanoyl-CoA + FAD <=> trans-Hex-2-enoyl-CoA + FADH2 (R04751, EC 1.3.8.1, 1.3.8.7, 1.3.8.8, 1.3.99.-). Catalysed by butyryl-CoA dehydrogenase: G8E00_07800; acyl-CoA dehydrogenase: G8E00_03450, G8E00_08235, G8E00_08440; long-chain-acyl-CoA dehydrogenase: G8E00_05685, G8E00_13975; acyl-CoA dehydrogenase: G8E00_05380.
22. trans-Hex-2-enoyl-CoA <=> (S)-Hydroxyhexanoyl-CoA. (S)-Hydroxyhexanoyl-CoA <=> trans-Hex-2-enoyl-CoA + H2O (R04749, EC 4.2.1.17). Catalysed by enoyl-CoA hydratase: G8E00_07690, G8E00_07805; 3-hydroxyacyl-CoA dehydrogenase / enoyl-CoA hydratase / 3-hydroxybutyryl-CoA epimerase: G8E00_03630; 3-hydroxyacyl-CoA dehydrogenase / enoyl-CoA hydratase / 3-hydroxybutyryl-CoA epimerase / enoyl-CoA isomerase: fadB.
23. (S)-Hydroxyhexanoyl-CoA <=> 3-Oxohexanoyl-CoA. (S)-Hydroxyhexanoyl-CoA + NAD+ <=> 3-Oxohexanoyl-CoA + NADH + H+ (R04748, EC 1.1.1.35). Catalysed by 3-hydroxyacyl-CoA dehydrogenase / enoyl-CoA hydratase / 3-hydroxybutyryl-CoA epimerase: G8E00_03630; 3-hydroxyacyl-CoA dehydrogenase / enoyl-CoA hydratase / 3-hydroxybutyryl-CoA epimerase / enoyl-CoA isomerase: fadB.
24. 3-Oxohexanoyl-CoA <=> Butanoyl-CoA + Acetyl-CoA. Acetyl-CoA + Butanoyl-CoA <=> CoA + 3-Oxohexanoyl-CoA (R01177, EC 2.3.1.16, 2.3.1.9). Catalysed by acetyl-CoA C-acetyltransferase: G8E00_03635, G8E00_05375, G8E00_06930, G8E00_13105; acetyl-CoA acyltransferase: fadA.
25. Butanoyl-CoA <=> Crotonoyl-CoA. Butanoyl-CoA + FAD <=> FADH2 + Crotonoyl-CoA (R01175, EC 1.3.8.1, 1.3.8.7, 1.3.99.-). Catalysed by butyryl-CoA dehydrogenase: G8E00_07800; acyl-CoA dehydrogenase: G8E00_03450, G8E00_08235, G8E00_08440; acyl-CoA dehydrogenase: G8E00_05380.
26. Crotonoyl-CoA <=> (S)-3-Hydroxybutanoyl-CoA. (S)-3-Hydroxybutanoyl-CoA <=> Crotonoyl-CoA + H2O (R03026, EC 4.2.1.17). Catalysed by enoyl-CoA hydratase: G8E00_07690, G8E00_07805; 3-hydroxyacyl-CoA dehydrogenase / enoyl-CoA hydratase / 3-hydroxybutyryl-CoA epimerase: G8E00_03630; 3-hydroxyacyl-CoA dehydrogenase / enoyl-CoA hydratase / 3-hydroxybutyryl-CoA epimerase / enoyl-CoA isomerase: fadB.
27. (S)-3-Hydroxybutanoyl-CoA <=> Acetoacetyl-CoA. (S)-3-Hydroxybutanoyl-CoA + NAD+ <=> Acetoacetyl-CoA + NADH + H+ (R01975, EC 1.1.1.35). Catalysed by 3-hydroxyacyl-CoA dehydrogenase / enoyl-CoA hydratase / 3-hydroxybutyryl-CoA epimerase: G8E00_03630; 3-hydroxyacyl-CoA dehydrogenase / enoyl-CoA hydratase / 3-hydroxybutyryl-CoA epimerase / enoyl-CoA isomerase: fadB.
28. Acetoacetyl-CoA <=> Acetyl-CoA. 2 Acetyl-CoA <=> CoA + Acetoacetyl-CoA (R00238, EC 2.3.1.16, 2.3.1.9). Catalysed by acetyl-CoA C-acetyltransferase: G8E00_03635, G8E00_05375, G8E00_06930, G8E00_13105; acetyl-CoA acyltransferase: fadA.

Citrate cycle (TCA cycle, Krebs cycle) (module M00009, complete in this genome):
1. Acetyl-CoA + Oxaloacetate <=> Citrate. Citrate + CoA <=> Acetyl-CoA + H2O + Oxaloacetate (R00351, EC 2.3.3.1, 2.3.3.5). Catalysed by citrate synthase: gltA (G8E00_05030); 2-methylcitrate synthase: prpC (G8E00_08700).
2. Citrate <=> Isocitrate. Citrate <=> cis-Aconitate + H2O (R01325, EC 4.2.1.3). Catalysed by aconitate hydratase: acnA (G8E00_02935); aconitate hydratase 2 / 2-methylisocitrate dehydratase: G8E00_09715. Then: Isocitrate <=> cis-Aconitate + H2O (R01900, EC 4.2.1.3). Catalysed by aconitate hydratase: acnA; aconitate hydratase 2 / 2-methylisocitrate dehydratase: G8E00_09715. Alternatively: Citrate <=> Isocitrate (R01324, EC 4.2.1.3). Catalysed by aconitate hydratase: acnA; aconitate hydratase 2 / 2-methylisocitrate dehydratase: G8E00_09715.
3. Isocitrate <=> 2-Oxoglutarate. Isocitrate + NADP+ <=> Oxalosuccinate + NADPH + H+ (R01899, EC 1.1.1.42). Catalysed by isocitrate dehydrogenase: icd (G8E00_05820), G8E00_10415. Then: Oxalosuccinate <=> 2-Oxoglutarate + CO2 (R00268, EC 1.1.1.42). Catalysed by isocitrate dehydrogenase: icd, G8E00_10415. Alternatively: Isocitrate + NADP+ <=> 2-Oxoglutarate + CO2 + NADPH + H+ (R00267, EC 1.1.1.42). Catalysed by isocitrate dehydrogenase: icd, G8E00_10415.
4. 2-Oxoglutarate + Enzyme N6-(lipoyl)lysine => [Dihydrolipoyllysine-residue succinyltransferase] S-succinyldihydrolipoyllysine. 2-Oxoglutarate + Thiamin diphosphate <=> 3-Carboxy-1-hydroxypropyl-ThPP + CO2 (R00621, EC 1.2.4.2). Catalysed by 2-oxoglutarate dehydrogenase E1 component: G8E00_05055. Then: 3-Carboxy-1-hydroxypropyl-ThPP + Enzyme N6-(lipoyl)lysine <=> [Dihydrolipoyllysine-residue succinyltransferase] S-succinyldihydrolipoyllysine + Thiamin diphosphate (R03316, EC 1.2.4.2). Catalysed by 2-oxoglutarate dehydrogenase E1 component: G8E00_05055. Alternatively: 2-Oxoglutarate + Enzyme N6-(lipoyl)lysine <=> [Dihydrolipoyllysine-residue succinyltransferase] S-succinyldihydrolipoyllysine + CO2 (R01700, EC 1.2.4.2). Catalysed by 2-oxoglutarate dehydrogenase E1 component: G8E00_05055.
5. [Dihydrolipoyllysine-residue succinyltransferase] S-succinyldihydrolipoyllysine => Succinyl-CoA + Enzyme N6-(dihydrolipoyl)lysine. Succinyl-CoA + Enzyme N6-(dihydrolipoyl)lysine <=> CoA + [Dihydrolipoyllysine-residue succinyltransferase] S-succinyldihydrolipoyllysine (R02570, EC 2.3.1.61). Catalysed by 2-oxoglutarate dehydrogenase E2 component (dihydrolipoamide succinyltransferase): odhB (G8E00_05060).
6. Enzyme N6-(dihydrolipoyl)lysine <=> Enzyme N6-(lipoyl)lysine. Enzyme N6-(dihydrolipoyl)lysine + NAD+ <=> Enzyme N6-(lipoyl)lysine + NADH + H+ (R07618, EC 1.8.1.4). Catalysed by dihydrolipoyl dehydrogenase: lpdA (G8E00_05065), lpdA (G8E00_05195), G8E00_13730.
7. Succinyl-CoA <=> Succinate. ATP + Succinate + CoA <=> ADP + Orthophosphate + Succinyl-CoA (R00405, EC 6.2.1.5). Catalysed by succinyl-CoA synthetase alpha subunit: sucD (G8E00_05075); succinyl-CoA synthetase beta subunit: sucC (G8E00_05070). Alternatively: Succinyl-CoA + Acetate <=> Acetyl-CoA + Succinate (R10343, EC 2.8.3.18). Catalysed by succinyl-CoA:acetate CoA-transferase: G8E00_01395.
8. Succinate <=> Fumarate. Quinone + Succinate <=> Hydroquinone + Fumarate (R02164, EC 1.3.5.1). Catalysed by succinate dehydrogenase flavoprotein subunit: G8E00_05045; succinate dehydrogenase iron-sulfur subunit: G8E00_05050; succinate dehydrogenase cytochrome b subunit: sdhC (G8E00_05035); succinate dehydrogenase membrane anchor subunit: sdhD (G8E00_05040).
9. Fumarate <=> (S)-Malate. (S)-Malate <=> Fumarate + H2O (R01082, EC 4.2.1.2). Catalysed by fumarate hydratase, class I: G8E00_02865; fumarate hydratase, class II: fumC (G8E00_08300).
10. (S)-Malate <=> Oxaloacetate. (S)-Malate + NAD+ <=> Oxaloacetate + NADH + H+ (R00342, EC 1.1.1.37). Catalysed by malate dehydrogenase: G8E00_13800. Alternatively: (S)-Malate + Quinone <=> Oxaloacetate + Hydroquinone (R00361, EC 1.1.5.4). Catalysed by malate dehydrogenase (quinone): mqo (G8E00_09685).

De novo purine biosynthesis, PRPP + glutamine => IMP (module M00048, complete in this genome):
1. 5-Phospho-alpha-D-ribose 1-diphosphate + L-Glutamine <=> 5-Phosphoribosylamine. 5-Phosphoribosylamine + Diphosphate + L-Glutamate <=> L-Glutamine + 5-Phospho-alpha-D-ribose 1-diphosphate + H2O (R01072, EC 2.4.2.14). Catalysed by amidophosphoribosyltransferase: purF (G8E00_10155).
2. 5-Phosphoribosylamine <=> 5'-Phosphoribosylglycinamide. ATP + 5-Phosphoribosylamine + Glycine <=> ADP + Orthophosphate + 5'-Phosphoribosylglycinamide (R04144, EC 6.3.4.13). Catalysed by phosphoribosylamine---glycine ligase: purD (G8E00_10010).
3. 5'-Phosphoribosylglycinamide <=> 5'-Phosphoribosyl-N-formylglycinamide. 10-Formyltetrahydrofolate + 5'-Phosphoribosylglycinamide <=> Tetrahydrofolate + 5'-Phosphoribosyl-N-formylglycinamide (R04325, EC 2.1.2.2). Catalysed by phosphoribosylglycinamide formyltransferase 1: G8E00_05480. Alternatively: Formate + ATP + 5'-Phosphoribosylglycinamide <=> ADP + Orthophosphate + 5'-Phosphoribosyl-N-formylglycinamide (R06974, EC 6.3.1.21). Catalysed by phosphoribosylglycinamide formyltransferase 2: purT (G8E00_09440).
4. 5'-Phosphoribosyl-N-formylglycinamide <=> 2-(Formamido)-N1-(5'-phosphoribosyl)acetamidine. ATP + 5'-Phosphoribosyl-N-formylglycinamide + L-Glutamine + H2O <=> ADP + Orthophosphate + 2-(Formamido)-N1-(5'-phosphoribosyl)acetamidine + L-Glutamate (R04463, EC 6.3.5.3). Catalysed by phosphoribosylformylglycinamidine synthase: purL (G8E00_06045).
5. 2-(Formamido)-N1-(5'-phosphoribosyl)acetamidine <=> Aminoimidazole ribotide. ATP + 2-(Formamido)-N1-(5'-phosphoribosyl)acetamidine <=> ADP + Orthophosphate + Aminoimidazole ribotide (R04208, EC 6.3.3.1). Catalysed by phosphoribosylformylglycinamidine cyclo-ligase: purM (G8E00_05485).
6. Aminoimidazole ribotide <=> 5-Carboxyamino-1-(5-phospho-D-ribosyl)imidazole. ATP + Aminoimidazole ribotide + HCO3- <=> ADP + Orthophosphate + 5-Carboxyamino-1-(5-phospho-D-ribosyl)imidazole (R07404, EC 6.3.4.18). Catalysed by 5-(carboxyamino)imidazole ribonucleotide synthase: G8E00_00150.
7. 5-Carboxyamino-1-(5-phospho-D-ribosyl)imidazole <=> 1-(5-Phospho-D-ribosyl)-5-amino-4-imidazolecarboxylate (R07405, EC 5.4.99.18). Catalysed by 5-(carboxyamino)imidazole ribonucleotide mutase: purE (G8E00_00145).
8. 1-(5-Phospho-D-ribosyl)-5-amino-4-imidazolecarboxylate <=> 1-(5'-Phosphoribosyl)-5-amino-4-(N-succinocarboxamide)-imidazole. ATP + 1-(5-Phospho-D-ribosyl)-5-amino-4-imidazolecarboxylate + L-Aspartate <=> ADP + Orthophosphate + 1-(5'-Phosphoribosyl)-5-amino-4-(N-succinocarboxamide)-imidazole (R04591, EC 6.3.2.6). Catalysed by phosphoribosylaminoimidazole-succinocarboxamide synthase: purC (G8E00_15845).
9. 1-(5'-Phosphoribosyl)-5-amino-4-(N-succinocarboxamide)-imidazole <=> 1-(5'-Phosphoribosyl)-5-amino-4-imidazolecarboxamide. 1-(5'-Phosphoribosyl)-5-amino-4-(N-succinocarboxamide)-imidazole <=> Fumarate + 1-(5'-Phosphoribosyl)-5-amino-4-imidazolecarboxamide (R04559, EC 4.3.2.2). Catalysed by adenylosuccinate lyase: purB (G8E00_10605).
10. 1-(5'-Phosphoribosyl)-5-amino-4-imidazolecarboxamide <=> 1-(5'-Phosphoribosyl)-5-formamido-4-imidazolecarboxamide. 10-Formyltetrahydrofolate + 1-(5'-Phosphoribosyl)-5-amino-4-imidazolecarboxamide <=> Tetrahydrofolate + 1-(5'-Phosphoribosyl)-5-formamido-4-imidazolecarboxamide (R04560, EC 2.1.2.3). Catalysed by phosphoribosylaminoimidazolecarboxamide formyltransferase / IMP cyclohydrolase: purH (G8E00_10005).
11. 1-(5'-Phosphoribosyl)-5-formamido-4-imidazolecarboxamide <=> IMP. IMP + H2O <=> 1-(5'-Phosphoribosyl)-5-formamido-4-imidazolecarboxamide (R01127, EC 3.5.4.10). Catalysed by phosphoribosylaminoimidazolecarboxamide formyltransferase / IMP cyclohydrolase: purH.

Valine/isoleucine biosynthesis, pyruvate => valine / 2-oxobutanoate => isoleucine (module M00019, complete in this genome):
1. Pyruvate <=> (S)-2-Acetolactate. (S)-2-Acetolactate + CO2 <=> 2 Pyruvate (R00226, EC 2.2.1.6). Catalysed by acetolactate synthase I/II/III large subunit: G8E00_13540; acetolactate synthase I/III small subunit: ilvN (G8E00_13535).
2. (S)-2-Acetolactate <=> 3-Hydroxy-3-methyl-2-oxobutanoic acid (R05071, EC 1.1.1.86). Catalysed by ketol-acid reductoisomerase: ilvC (G8E00_13530).
3. 3-Hydroxy-3-methyl-2-oxobutanoic acid => (R)-2,3-Dihydroxy-3-methylbutanoate. (R)-2,3-Dihydroxy-3-methylbutanoate + NADP+ <=> 3-Hydroxy-3-methyl-2-oxobutanoic acid + NADPH + H+ (R04440, EC 1.1.1.86). Catalysed by ketol-acid reductoisomerase: ilvC.
  Alternative to steps 2-3: (S)-2-Acetolactate => (R)-2,3-Dihydroxy-3-methylbutanoate. (R)-2,3-Dihydroxy-3-methylbutanoate + NADP+ <=> (S)-2-Acetolactate + NADPH + H+ (R04439, EC 1.1.1.86). Catalysed by ketol-acid reductoisomerase: ilvC.
4. (R)-2,3-Dihydroxy-3-methylbutanoate <=> 3-Methyl-2-oxobutanoic acid. (R)-2,3-Dihydroxy-3-methylbutanoate <=> 3-Methyl-2-oxobutanoic acid + H2O (R04441, EC 4.2.1.9). Catalysed by dihydroxy-acid dehydratase: ilvD (G8E00_00315), ilvD (G8E00_00320).
5. 3-Methyl-2-oxobutanoic acid <=> L-Valine. L-Valine + 2-Oxoglutarate <=> 3-Methyl-2-oxobutanoic acid + L-Glutamate (R01214, EC 2.6.1.42). Catalysed by branched-chain amino acid aminotransferase: G8E00_13390.
6. New starting compound: 2-Oxobutanoate <=> (S)-2-Aceto-2-hydroxybutanoate. Pyruvate + 2-Oxobutanoate <=> (S)-2-Aceto-2-hydroxybutanoate + CO2 (R08648, EC 2.2.1.6). Catalysed by acetolactate synthase I/II/III large subunit: G8E00_13540; acetolactate synthase I/III small subunit: ilvN.
7. (S)-2-Aceto-2-hydroxybutanoate <=> (R)-3-Hydroxy-3-methyl-2-oxopentanoate (R05069, EC 1.1.1.86). Catalysed by ketol-acid reductoisomerase: ilvC.
8. (R)-3-Hydroxy-3-methyl-2-oxopentanoate => (R)-2,3-Dihydroxy-3-methylpentanoate. (R)-2,3-Dihydroxy-3-methylpentanoate + NADP+ <=> (R)-3-Hydroxy-3-methyl-2-oxopentanoate + NADPH + H+ (R05068, EC 1.1.1.86). Catalysed by ketol-acid reductoisomerase: ilvC.
9. (R)-2,3-Dihydroxy-3-methylpentanoate <=> (S)-3-Methyl-2-oxopentanoic acid. (R)-2,3-Dihydroxy-3-methylpentanoate <=> (S)-3-Methyl-2-oxopentanoic acid + H2O (R05070, EC 4.2.1.9). Catalysed by dihydroxy-acid dehydratase: ilvD.
10. (S)-3-Methyl-2-oxopentanoic acid <=> L-Isoleucine. L-Isoleucine + 2-Oxoglutarate <=> (S)-3-Methyl-2-oxopentanoic acid + L-Glutamate (R02199, EC 2.6.1.42). Catalysed by branched-chain amino acid aminotransferase: G8E00_13390.

Lysine biosynthesis, succinyl-DAP pathway, aspartate => lysine (module M00016, complete in this genome):
1. L-Aspartate <=> 4-Phospho-L-aspartate. ATP + L-Aspartate <=> ADP + 4-Phospho-L-aspartate (R00480, EC 2.7.2.4). Catalysed by aspartate kinase: G8E00_10375.
2. 4-Phospho-L-aspartate <=> L-Aspartate 4-semialdehyde. L-Aspartate 4-semialdehyde + Orthophosphate + NADP+ <=> 4-Phospho-L-aspartate + NADPH + H+ (R02291, EC 1.2.1.11). Catalysed by aspartate-semialdehyde dehydrogenase: asd (G8E00_02475).
3. L-Aspartate 4-semialdehyde <=> (2S,4S)-4-Hydroxy-2,3,4,5-tetrahydrodipicolinate. L-Aspartate 4-semialdehyde + Pyruvate <=> (2S,4S)-4-Hydroxy-2,3,4,5-tetrahydrodipicolinate + H2O (R10147, EC 4.3.3.7). Catalysed by 4-hydroxy-tetrahydrodipicolinate synthase: G8E00_15835.
4. (2S,4S)-4-Hydroxy-2,3,4,5-tetrahydrodipicolinate <=> 2,3,4,5-Tetrahydrodipicolinate. 2,3,4,5-Tetrahydrodipicolinate + NAD+ + H2O <=> (2S,4S)-4-Hydroxy-2,3,4,5-tetrahydrodipicolinate + NADH + H+ (R04198, EC 1.17.1.8). Catalysed by 4-hydroxy-tetrahydrodipicolinate reductase: dapB (G8E00_15935). Alternatively: 2,3,4,5-Tetrahydrodipicolinate + NADP+ + H2O <=> (2S,4S)-4-Hydroxy-2,3,4,5-tetrahydrodipicolinate + NADPH + H+ (R04199, EC 1.17.1.8). Catalysed by 4-hydroxy-tetrahydrodipicolinate reductase: dapB.
